Valine, leucine and isoleucine biosynthesis in Vibrio fluvialis
Subsystem of 676.375 (emmamglass/ProbioticsAndWomensHealth), a genome-scale metabolic model of Vibrio fluvialis. It holds 18 reactions and 17 genes.
The model file names no subsystems; reactions are grouped by the subsystem or pathway that their identifiers have in BiGG, VMH, KEGG or MetaCyc, so a group may be only a fragment of its pathway.
Gene identifiers with a prefix, such as lhk:LHK_02491, appear to be sequence matches in KEGG and can belong to other species.

1. Valine--Pyruvate Aminotransferase (rxn29946_c), EC 2.6.1.66
   L-Valine + Pyruvate <=> 3-Methyl-2-oxobutanoate + L-Alanine  (cytosol)
   Genes: lhk:LHK_02491 or vfl:AL536_10650 or vfl:AL536_20235

2. 2-Isopropylmalate Synthase (rxn30151_c), EC 2.3.3.13, 4.1.3.12
   H2O + Acetyl-CoA + 3-Methyl-2-oxobutanoate => 2-Isopropylmalate + CoA + H+  (cytosol)
   Genes: cbe:Cbei_2175 or vfl:AL536_00935 or vfl:AL536_07850

3. Isopropylmalate Isomerase (rxn27543_c), EC 4.2.1.33
   2-Isopropylmalate <=> 2-Isopropylmaleate + H2O  (cytosol)
   Genes: vfl:AL536_07840 or vfl:AL536_07835

4. Isopropylmalate Isomerase (rxn33015_c), EC 4.2.1.33
   3-Isopropylmalate <=> H2O + 2-Isopropylmaleate  (cytosol)
   Genes: vfl:AL536_07840 or vfl:AL536_07835

5. Dihydroxy-Acid Dehydratase (rxn27818_c), EC 4.2.1.9
   2,3-Dihydroxy-3-methylvalerate => 3MOP + H2O  (cytosol)
   Genes: vfl:AL536_20185

6. L-Isoleucine:NAD+ oxidoreductase(deaminating) (rxn01573_c), EC 1.4.1.9
   L-Isoleucine + H2O + NAD <=> 3MOP + NADH + NH3 + H+  (cytosol)
   Genes: pact:CA264_17760

7. (S)-2-acetolactate pyruvate-lyase (carboxylating) (rxn30334_c), EC 2.2.1.6, 4.1.3.18
   2 Pyruvate + H+ => CO2 + (2S)-2-hydroxy-2-methyl-3-oxobutanoate  (cytosol)
   Genes: vfl:AL536_07880 or vfl:AL536_20170 or vfl:AL536_07885 or rub:GBA63_11955 or vfu:vfu_A00289

8. (R)-2,3-Dihydroxy-3-methylbutanoate:NADP+ oxidoreductase (isomerizing) (rxn35351_c), EC 1.1.1.86
   NADPH + H+ + (2S)-2-hydroxy-2-methyl-3-oxobutanoate <=> NADP + (2R)-2,3-dihydroxy-3-methylbutanoate  (cytosol)
   Genes: vfl:AL536_20000

9. (R)-2,3-Dihydroxy-3-methylbutanoate hydro-lyase (rxn35527_c), EC 4.2.1.9
   (2R)-2,3-dihydroxy-3-methylbutanoate => H2O + 3-Methyl-2-oxobutanoate  (cytosol)
   Genes: vfl:AL536_20185

10. (S)-2-Acetolactate methylmutase (rxn32500_c), EC 1.1.1.86, 5.4.99.3
   (2S)-2-hydroxy-2-methyl-3-oxobutanoate <=> 2-Oxo-3-hydroxyisovalerate  (cytosol)
   Genes: vfl:AL536_20000

11. (R)-2,3-Dihydroxy-3-methylbutanoate:NADP+ oxidoreductase (rxn31783_c), EC 1.1.1.86
   NADP + 2,3-Dihydroxy-isovalerate <=> NADPH + H+ + 2-Oxo-3-hydroxyisovalerate  (cytosol)
   Genes: vfl:AL536_20000

12. (2R,3S)-3-isopropylmalate:NAD+ oxidoreductase (rxn37956_c), EC 1.1.1.85
   3-Isopropylmalate + NAD <=> 2-isopropyl-3-oxosuccinate + NADH + H+  (cytosol)
   Genes: vfl:AL536_07845

13. (R)-2-Methylmalate Hydro-Lyase (rxn32196_c), EC 4.2.1.35
   D-Citramalate <=> H2O + Citraconate  (cytosol)
   Genes: vfl:AL536_07840 or vfl:AL536_07835

14. 2-methylmaleate hydratase (rxn33387_c)
   Citraconate + H2O <=> D-erythro-3-Methylmalate  (cytosol)
   Genes: vfl:AL536_07840 or vfl:AL536_07835

15. (2R,3S)-3-methylmalate:NAD+ oxidoreductase (rxn32091_c), EC 1.1.1.85
   D-erythro-3-Methylmalate + NAD => NADH + CO2 + 2-Oxobutyrate  (cytosol)
   Genes: vfl:AL536_07845

16. Acetolactate Synthase (rxn27667_c), EC 2.2.1.6
   Pyruvate + H+ + 2-Oxobutyrate <=> CO2 + 2-Aceto-2-hydroxybutanoate  (cytosol)
   Genes: vfl:AL536_07880 or vfl:AL536_20170 or vfl:AL536_07885 or rub:GBA63_11955 or vfu:vfu_A00289

17. (S)-2-Aceto-2-hydroxybutanoate:NADP+ oxidoreductase (isomerizing) (rxn32798_c), EC 1.1.1.86, 5.4.99.3
   2-Aceto-2-hydroxybutanoate <=> (R)-3-Hydroxy-3-methyl-2-oxopentanoate  (cytosol)
   Genes: vfl:AL536_20000

18. (R)-2,3-Dihydroxy-3-methylpentanoate:NADP+ oxidoreductase (rxn31982_c), EC 1.1.1.86
   NADP + 2,3-Dihydroxy-3-methylvalerate <=> NADPH + H+ + (R)-3-Hydroxy-3-methyl-2-oxopentanoate  (cytosol)
   Genes: vfl:AL536_20000

Genes: lhk:LHK_02491, vfl:AL536_10650, vfl:AL536_20235, vfl:AL536_20185, vfl:AL536_07880, vfl:AL536_20170, vfl:AL536_07885, rub:GBA63_11955, vfu:vfu_A00289, vfl:AL536_07845, cbe:Cbei_2175, vfl:AL536_00935, vfl:AL536_07850, pact:CA264_17760, vfl:AL536_07840, vfl:AL536_07835, vfl:AL536_20000